One subsystem of SRR9275512.asm1 (Gibbons-Lab/2021_microbiome_course_data), a genome-scale metabolic model of an organism or community that the file does not name: 4 reactions and 8 genes.
The model file names no subsystems; reactions are grouped by the subsystem or pathway that their identifiers have in BiGG, VMH, KEGG or MetaCyc, so a group may be only a fragment of its pathway.

- Dihydroxyacetone phosphate → Methylglyoxal + Phosphate in the cytosol. Methylglyoxal synthase (EC 4.2.3.3), encoded by k141_31_162 (can also be spontaneous).
- H+ + Methylglyoxal + NADPH → Acetol cytosol + NADP+ in the cytosol. Aldose reductase (methylglyoxal) (EC 1.1.1.-), encoded by k141_0_130 or k141_26_49 or k141_39_123 or k141_39_131 or k141_39_174 or k141_41_97.
- H+ + Methylglyoxal + NADH → D-Lactaldehyde + NAD+ in the cytosol. D-Lactaldehyde:NAD+ 1-oxidoreductase (EC 1.1.1.78, 1.1.1.79), encoded by k141_26_49 or k141_39_123.
- H+ + D-Lactaldehyde + NADH ⇌ (R)-Propane-1,2-diol + NAD+ in the cytosol. Lacaldehyde reductase (R-propane-1,2-diol forming) (EC 1.1.1.77), encoded by k141_26_49 or k141_31_137.

Genes: k141_0_130, k141_26_49, k141_39_123, k141_39_131, k141_39_174, k141_41_97, k141_31_137, k141_31_162

Subsystem: Methylglyoxal Metabolism